Pathway: Nucleotide metabolism - Campylobacter hominis
KEGG pathway cha01232
Organism: Campylobacter hominis (Prokaryotes > Bacteria > Campylobacterota > Campylobacter)
The steps and any description are KEGG's general ones. This genome's genes are matched to them by orthology.
Class: Pathway map

[Deoxyribonucleotide biosynthesis, ADP/GDP/CDP/UDP => dATP/dGTP/dCTP/dUTP (module M00053, complete in this genome)]
Step 1: ADP => dADP. dADP + Thioredoxin disulfide + H2O <=> Thioredoxin + ADP (R02017, EC 1.17.4.1). Catalysed by ribonucleoside-diphosphate reductase alpha chain: CHAB381_1730; ribonucleoside-diphosphate reductase beta chain: CHAB381_0195.
Step 2: dADP <=> dATP. ATP + dADP <=> ADP + dATP (R01137, EC 2.7.4.6). Catalysed by nucleoside-diphosphate kinase: CHAB381_1488.
Step 3: New starting compound: GDP => dGDP. dGDP + Thioredoxin disulfide + H2O <=> GDP + Thioredoxin (R02019, EC 1.17.4.1). Catalysed by ribonucleoside-diphosphate reductase alpha chain: CHAB381_1730; ribonucleoside-diphosphate reductase beta chain: CHAB381_0195.
Step 4: dGDP <=> dGTP. ATP + dGDP <=> ADP + dGTP (R01857, EC 2.7.4.6). Catalysed by nucleoside-diphosphate kinase: CHAB381_1488.
Step 5: New starting compound: CDP => dCDP. dCDP + Thioredoxin disulfide + H2O <=> Thioredoxin + CDP (R02024, EC 1.17.4.1). Catalysed by ribonucleoside-diphosphate reductase alpha chain: CHAB381_1730; ribonucleoside-diphosphate reductase beta chain: CHAB381_0195.
Step 6: dCDP <=> dCTP. ATP + dCDP <=> ADP + dCTP (R02326, EC 2.7.4.6). Catalysed by nucleoside-diphosphate kinase: CHAB381_1488.
Step 7: New starting compound: UDP <=> dUDP. dUDP + Thioredoxin disulfide + H2O <=> Thioredoxin + UDP (R02018, EC 1.17.4.1). Catalysed by ribonucleoside-diphosphate reductase alpha chain: CHAB381_1730; ribonucleoside-diphosphate reductase beta chain: CHAB381_0195.
Step 8: dUDP <=> dUTP. ATP + dUDP <=> ADP + dUTP (R02331, EC 2.7.4.6). Catalysed by nucleoside-diphosphate kinase: CHAB381_1488.

[Guanine ribonucleotide biosynthesis, IMP => GDP,GTP (module M00050, complete in this genome)]
Step 1: IMP => Xanthosine 5'-phosphate. IMP + NAD+ + H2O <=> Xanthosine 5'-phosphate + NADH + H+ (R01130, EC 1.1.1.205). Catalysed by IMP dehydrogenase: guaB (CHAB381_0908).
Step 2: Xanthosine 5'-phosphate => GMP. ATP + Xanthosine 5'-phosphate + Ammonia <=> AMP + Diphosphate + GMP (R01230, EC 6.3.5.2). Catalysed by GMP synthase (glutamine-hydrolysing): CHAB381_0625, CHAB381_0638. Alternatively: ATP + Xanthosine 5'-phosphate + L-Glutamine + H2O <=> AMP + Diphosphate + GMP + L-Glutamate (R01231, EC 6.3.5.2). Catalysed by GMP synthase (glutamine-hydrolysing): CHAB381_0625, CHAB381_0638.
Step 3: GMP <=> GDP. ATP + GMP <=> ADP + GDP (R00332, EC 2.7.4.8). Catalysed by guanylate kinase: gmk (CHAB381_1251).
Step 4: GDP <=> GTP. ATP + GDP <=> ADP + GTP (R00330, EC 2.7.4.6). Catalysed by nucleoside-diphosphate kinase: CHAB381_1488.

[Pyrimidine ribonucleotide biosynthesis, UMP => UDP/UTP,CDP/CTP (module M00052, complete in this genome)]
Step 1: UMP <=> UDP. ATP + UMP <=> ADP + UDP (R00158, EC 2.7.4.22). Catalysed by uridylate kinase: pyrH (CHAB381_1283).
Step 2: UDP <=> UTP. ATP + UDP <=> ADP + UTP (R00156, EC 2.7.4.6). Catalysed by nucleoside-diphosphate kinase: CHAB381_1488.
Step 3: UTP => CTP. ATP + UTP + Ammonia <=> ADP + Orthophosphate + CTP (R00571, EC 6.3.4.2). Catalysed by CTP synthase: pyrG (CHAB381_0134). Alternatively: ATP + UTP + L-Glutamine + H2O <=> ADP + Orthophosphate + CTP + L-Glutamate (R00573, EC 6.3.4.2). Catalysed by CTP synthase: pyrG.
Step 4: CTP <=> CDP. ATP + CDP <=> ADP + CTP (R00570, EC 2.7.4.6). Catalysed by nucleoside-diphosphate kinase: CHAB381_1488.

[Adenine ribonucleotide biosynthesis, IMP => ADP,ATP (module M00049, complete in this genome)]
Step 1: IMP => N6-(1,2-Dicarboxyethyl)-AMP. GTP + IMP + L-Aspartate <=> GDP + Orthophosphate + N6-(1,2-Dicarboxyethyl)-AMP (R01135, EC 6.3.4.4). Catalysed by adenylosuccinate synthase: purA (CHAB381_1370).
Step 2: N6-(1,2-Dicarboxyethyl)-AMP => AMP. N6-(1,2-Dicarboxyethyl)-AMP <=> Fumarate + AMP (R01083, EC 4.3.2.2). Catalysed by adenylosuccinate lyase: purB (CHAB381_1740).
Step 3: AMP <=> ADP. ATP + AMP <=> 2 ADP (R00127, EC 2.7.4.3). Catalysed by adenylate kinase: CHAB381_0295.
Step 4: ADP <=> ATP. ATP + NDP <=> ADP + Nucleoside triphosphate (R00331, EC 2.7.4.6). Catalysed by nucleoside-diphosphate kinase: CHAB381_1488.

[Pyrimidine deoxyribonucleotide biosynthesis, UDP => dTTP (module M00938, partly present)]
Step 1: UDP <=> dUDP. Reaction R02018 (CHAB381_1730, CHAB381_0195), as in step 7 of module M00053.
Step 2: dUDP <=> dUTP. Reaction R02331 (CHAB381_1488), as in step 8 of module M00053.
Step 3: dUTP => dUMP. Reaction R02100. No gene is listed for this step.
Step 4: dUMP => dTMP. 5,10-Methylenetetrahydrofolate + dUMP + NADPH + H+ <=> Tetrahydrofolate + dTMP + NADP+ (R06613, EC 2.1.1.148). Catalysed by thymidylate synthase (FAD): thyX (CHAB381_1762).
Step 5: dTMP => dTDP. ATP + dTMP <=> ADP + dTDP (R02094, EC 2.7.4.9). Catalysed by dTMP kinase: tmk (CHAB381_0924).
Step 6: dTDP <=> dTTP. ATP + dTDP <=> ADP + dTTP (R02093, EC 2.7.4.6). Catalysed by nucleoside-diphosphate kinase: CHAB381_1488.

[Adenine ribonucleotide degradation, AMP => Urate (module M00958, partly present)]
Step 1: AMP => IMP. Reaction R00181. No gene is listed for this step.
Step 2: IMP => Inosine. IMP + H2O <=> Inosine + Orthophosphate (R01126, EC 3.1.3.5). Catalysed by 5'/3'-nucleotidase: surE (CHAB381_1313).
Step 3: From the substrate of step 1: AMP => Adenosine. AMP + H2O <=> Adenosine + Orthophosphate (R00183, EC 3.1.3.5). Catalysed by 5'/3'-nucleotidase: surE.
Step 4: Adenosine => Inosine. Adenosine + H2O <=> Inosine + Ammonia (R01560, EC 3.5.4.4). Catalysed by purine-nucleoside/S-methyl-5'-thioadenosine phosphorylase / adenosine deaminase: CHAB381_0713.
Step 5: Inosine <=> Hypoxanthine. Inosine + Orthophosphate <=> Hypoxanthine + alpha-D-Ribose 1-phosphate (R01863, EC 2.4.2.1). Catalysed by purine-nucleoside/S-methyl-5'-thioadenosine phosphorylase / adenosine deaminase: CHAB381_0713.
Step 6: Hypoxanthine => Xanthine. Reaction R01768 or R01769. No gene is listed for this step.
Step 7: Xanthine => Urate. Reaction R02103 or R02107. No gene is listed for this step.

[Guanine ribonucleotide degradation, GMP => Urate (module M00959, partly present)]
Step 1: GMP => Guanosine. GMP + H2O <=> Guanosine + Orthophosphate (R01227, EC 3.1.3.5). Catalysed by 5'/3'-nucleotidase: surE.
Step 2: Guanosine <=> Guanine. Guanosine + Orthophosphate <=> Guanine + alpha-D-Ribose 1-phosphate (R02147, EC 2.4.2.1). Catalysed by purine-nucleoside/S-methyl-5'-thioadenosine phosphorylase / adenosine deaminase: CHAB381_0713.
Step 3: Guanine => Xanthine. Reaction R01676. No gene is listed for this step.
Step 4: Xanthine => Urate. Reaction R02103 or R02107. No gene is listed for this step.

[Further reactions]
Adenine <=> AMP. AMP + Diphosphate <=> Adenine + 5-Phospho-alpha-D-ribose 1-diphosphate (R00190, EC 2.4.2.7). Catalysed by adenine phosphoribosyltransferase: apt (CHAB381_1044).
dGMP => Deoxyguanosine. dGMP + H2O <=> Deoxyguanosine + Orthophosphate (R01968, EC 3.1.3.5). Catalysed by 5'/3'-nucleotidase: surE.
Guanine => GMP. GMP + Diphosphate <=> Guanine + 5-Phospho-alpha-D-ribose 1-diphosphate (R01229, EC 2.4.2.22). Catalysed by xanthine phosphoribosyltransferase: CHAB381_0833.
dGMP <=> dGDP. ATP + dGMP <=> ADP + dGDP (R02090, EC 2.7.4.8). Catalysed by guanylate kinase: gmk.
UMP => Uridine. UMP + H2O <=> Uridine + Orthophosphate (R00963, EC 3.1.3.5). Catalysed by 5'/3'-nucleotidase: surE.
CMP => Cytidine. CMP + H2O <=> Cytidine + Orthophosphate (R00511, EC 3.1.3.5). Catalysed by 5'/3'-nucleotidase: surE.
dUMP => dUDP. ATP + dUMP <=> ADP + dUDP (R02098, EC 2.7.4.9). Catalysed by dTMP kinase: tmk.
dUMP => Deoxyuridine. dUMP + H2O <=> Deoxyuridine + Orthophosphate (R02102, EC 3.1.3.5). Catalysed by 5'/3'-nucleotidase: surE.
dCMP => Deoxycytidine. dCMP + H2O <=> Deoxycytidine + Orthophosphate (R01664, EC 3.1.3.5). Catalysed by 5'/3'-nucleotidase: surE.
dCTP => dUTP. dCTP + H2O <=> dUTP + Ammonia (R02325, EC 3.5.4.13). Catalysed by dCTP deaminase: dcd (CHAB381_1552).
dTMP => Thymidine. dTMP + H2O <=> Thymidine + Orthophosphate (R01569, EC 3.1.3.5). Catalysed by 5'/3'-nucleotidase: surE.
dTTP => dTMP. dTTP + H2O <=> dTMP + Diphosphate (R11323, EC 3.6.1.-). Catalysed by nucleoside triphosphate pyrophosphatase: CHAB381_0984.
Adenosine <=> Adenine. Adenosine + Orthophosphate <=> Adenine + alpha-D-Ribose 1-phosphate (R01561, EC 2.4.2.1). Catalysed by purine-nucleoside/S-methyl-5'-thioadenosine phosphorylase / adenosine deaminase: CHAB381_0713.
Xanthine => Xanthosine 5'-phosphate. Xanthosine 5'-phosphate + Diphosphate <=> Xanthine + 5-Phospho-alpha-D-ribose 1-diphosphate (R02142, EC 2.4.2.22). Catalysed by xanthine phosphoribosyltransferase: CHAB381_0833.
Xanthosine 5'-phosphate => Xanthosine. Xanthosine 5'-phosphate + H2O <=> Xanthosine + Orthophosphate (R02719, EC 3.1.3.5). Catalysed by 5'/3'-nucleotidase: surE.
ATP => dATP. ATP + Formate <=> dATP + CO2 + H2O (R11634, EC 1.1.98.6). Catalysed by ribonucleoside-triphosphate reductase (formate): CHAB381_0426.
GTP => dGTP. GTP + Formate <=> dGTP + CO2 + H2O (R11633, EC 1.1.98.6). Catalysed by ribonucleoside-triphosphate reductase (formate): CHAB381_0426.
UTP => UMP. UTP + H2O <=> UMP + Diphosphate (R00662, EC 3.6.1.-). Catalysed by nucleoside triphosphate pyrophosphatase: CHAB381_0984.
UTP => dUTP. UTP + Formate <=> dUTP + CO2 + H2O (R11635, EC 1.1.98.6). Catalysed by ribonucleoside-triphosphate reductase (formate): CHAB381_0426.
CTP => CMP. CTP + H2O <=> CMP + Diphosphate (R00515, EC 3.6.1.-). Catalysed by nucleoside triphosphate pyrophosphatase: CHAB381_0984.
CTP => dCTP. CTP + Formate <=> dCTP + CO2 + H2O (R11636, EC 1.1.98.6). Catalysed by ribonucleoside-triphosphate reductase (formate): CHAB381_0426.
XTP => Xanthosine 5'-phosphate. XTP + H2O <=> Xanthosine 5'-phosphate + Diphosphate (R02720, EC 3.6.1.66). Catalysed by XTP/dITP diphosphohydrolase: CHAB381_0009.
dIDP <=> dITP. ATP + dIDP <=> ADP + dITP (R03530, EC 2.7.4.6). Catalysed by nucleoside-diphosphate kinase: CHAB381_1488.
dITP => 2'-Deoxyinosine 5'-phosphate. dITP + H2O <=> 2'-Deoxyinosine 5'-phosphate + Diphosphate (R03531, EC 3.6.1.66). Catalysed by XTP/dITP diphosphohydrolase: CHAB381_0009.
2'-Deoxyinosine 5'-phosphate => Deoxyinosine. 2'-Deoxyinosine 5'-phosphate + H2O <=> Deoxyinosine + Orthophosphate (R12958, EC 3.1.3.5). Catalysed by 5'/3'-nucleotidase: surE.
IDP <=> ITP. ATP + IDP <=> ADP + ITP (R00722, EC 2.7.4.6). Catalysed by nucleoside-diphosphate kinase: CHAB381_1488.
dAMP <=> dADP. ATP + dAMP <=> ADP + dADP (R01547, EC 2.7.4.3). Catalysed by adenylate kinase: CHAB381_0295.
dAMP => Deoxyadenosine. dAMP + H2O <=> Deoxyadenosine + Orthophosphate (R02088, EC 3.1.3.5). Catalysed by 5'/3'-nucleotidase: surE.

[Modules complete in this genome]
Adenine ribonucleotide biosynthesis, IMP => ADP,ATP (M00049)
Guanine ribonucleotide biosynthesis, IMP => GDP,GTP (M00050)
Pyrimidine ribonucleotide biosynthesis, UMP => UDP/UTP,CDP/CTP (M00052)
Deoxyribonucleotide biosynthesis, ADP/GDP/CDP/UDP => dATP/dGTP/dCTP/dUTP (M00053)
